Cardiolipin Biosynthesis CL(10:0/11:0/a-17:0/i-18:0) (SMP0176211)

Organism: Homo sapiens
Category: Metabolic

Summary
Cardiolipin (CL) is an important component of the inner mitochondrial membrane where it constitutes about 20% of the total lipid composition. It is essential for the optimal function of numerous enzymes that are involved in mitochondrial energy metabolism (Wikipedia). Cardiolipin biosynthesis occurs mainly in the mitochondria, but there also exists an alternative synthesis route for CDP-diacylglycerol that takes place in the endoplasmic reticulum. This second route may supplement this pathway. All membrane-localized enzymes are coloured dark green in the image. First, dihydroxyacetone phosphate (or glycerone phosphate) from glycolysis is used by the cytosolic enzyme glycerol-3-phosphate dehydrogenase [NAD(+)] to synthesize sn-glycerol 3-phosphate. Second, the mitochondrial outer membrane enzyme glycerol-3-phosphate acyltransferase esterifies an acyl-group to the sn-1 position of sn-glycerol 3-phosphate to form 1-acyl-sn-glycerol 3-phosphate (lysophosphatidic acid or LPA). Third, the enzyme 1-acyl-sn-glycerol-3-phosphate acyltransferase converts LPA into phosphatidic acid (PA or 1,2-diacyl-sn-glycerol 3-phosphate) by esterifying an acyl-group to the sn-2 position of the glycerol backbone. PA is then transferred to the inner mitochondrial membrane to continue cardiolipin synthesis. Fourth, magnesium-dependent phosphatidate cytidylyltransferase catalyzes the conversion of PA into CDP-diacylglycerol. Fifth, CDP-diacylglycerol--glycerol-3-phosphate 3-phosphatidyltransferase synthesizes phosphatidylglycerophosphate (PGP). Sixth, phosphatidylglycerophosphatase and protein-tyrosine phosphatase dephosphorylates PGP to form phosphatidylglycerol (PG). Last, cardiolipin synthase catalyzes the synthesis of cardiolipin by transferring a phosphatidyl group from a second CDP-diacylglycerol to PG. It requires a divalent metal cation cofactor.

Proteins
Glycerol-3-phosphate dehydrogenase [NAD(+)], cytoplasmic (GPD1, P21695); 1-Acyl-sn-glycerol-3-phosphate acyltransferase epsilon (AGPAT5, Q9NUQ2); Phosphatidate cytidylyltransferase 2 (CDS2, O95674); CDP-diacylglycerol--glycerol-3-phosphate 3-phosphatidyltransferase, mitochondrial (PGS1, Q32NB8); Phosphatidylglycerophosphatase and protein-tyrosine phosphatase 1 (PTPMT1, Q8WUK0); Cardiolipin synthase (CRLS1, Q9UJA2)

Metabolites
CDP-DG(a-17:0/i-18:0); Cytidine monophosphate; Cytidine triphosphate; Decanoyl-CoA; Dihydroxyacetone phosphate; Glycerol 3-phosphate; LysoPA(10:0/0:0); NAD; NADH; PG(16:0/16:0); Undecanoyl-CoA

Reactions among these elements
1. Dihydroxyacetone phosphate + NADH => Glycerol 3-phosphate + NAD; catalyst: Glycerol-3-phosphate dehydrogenase [NAD(+)], cytoplasmic (GPD1)
2. Decanoyl-CoA + Glycerol 3-phosphate => Coenzyme A + LysoPA(10:0/0:0); catalyst: Glycerol-3-phosphate acyltransferase (GPAM), glycerol-3-phosphate acyltransferase

References
PMID 16678169, PMID 21173190, PMID 22409430, PMID 16460752, PMID 24549054, PMID 7772607, PMID 14702039, PMID 17974005